1316412.3 (emmamglass/PATHGENN): Valine, leucine and isoleucine degradation
Organism: Streptococcus sp. HSISS3
13 reactions and 7 genes.
The model file names no subsystems; reactions are grouped by the subsystem or pathway that their identifiers have in BiGG, VMH, KEGG or MetaCyc, so a group may be only a fragment of its pathway.
The model names genes by KEGG entries, such as ppj:RK21_01261. These are probably homologs, not this organism's own genes.

reaction | equation | compartment | EC | gene rule | PMID
Isovaleryl-Coa Dehydrogenase | Isovaleryl-CoA + FAD <-> Dimethylacryloyl-CoA + FADH2 | cytosol | 1.3.8.4, 1.3.99.10, 1.3.99.3 | ppj:RK21_01261 | -
Enoyl-Coa Hydratase, 3-Hydroxyisovaleryl-Coa Forming | H2O + Dimethylacryloyl-CoA <-> 3-Hydroxyisovaleryl-CoA | cytosol | 4.2.1.17 | dex:HWD60_13890 | -
Acetyl-Coa C-Acyltransferase | 2-Methylacetoacetyl-CoA + CoA <-> Acetyl-CoA + Propionyl-CoA | cytosol | 2.3.1.16, 2.3.1.9 | msd:MYSTI_05634 | -
Valine Transaminase | L-Valine + 2-Oxoglutarate <-> L-Glutamate + 3-Methyl-2-oxobutanoate | cytosol | 2.6.1.42, 2.6.1.6 | stf:Ssal_01567 | -
Isoleucine Transaminase | L-Isoleucine + 2-Oxoglutarate <-> 3MOP + L-Glutamate | cytosol | 2.6.1.42 | stf:Ssal_01567 | -
BRANCHED-CHAINAMINOTRANSFERLEU-RXN | L-Leucine + 2-Oxoglutarate <-> 4MOP + L-Glutamate | cytosol | 2.6.1.42, 2.6.1.6, 2.6.1.67 | stf:Ssal_01567 | -
3-methyl-2-oxobutanoate dehydrogenase, 4-Methyl-2-oxopentanoate transforming | TPP + H+ + 4MOP <-> 3-Methyl-1-hydroxybutyl-TPP + CO2 | cytosol | 1.2.4.4 | sta:STHERM_c19760 or sfc:Spiaf_2502 | -
3-methyl-2-oxobutanoate dehydrogenase, 3-Methyl-2-oxopentanoate transforming | TPP + H+ + 3MOP <-> 2-Methyl-1-hydroxybutyl-TPP + CO2 | cytosol | 1.2.4.4 | sta:STHERM_c19760 or sfc:Spiaf_2502 | -
3-methyl-2-oxobutanoate dehydrogenase | TPP + H+ + 3-Methyl-2-oxobutanoate <-> CO2 + 2-Methyl-1-hydroxypropyl-TPP | cytosol | 1.2.4.4 | sta:STHERM_c19760 or sfc:Spiaf_2502 | -
3-methyl-2-oxobutanoate dehydrogenase, 2-Methyl-1-hydroxypropyl-ThPP transforming | 2-Methyl-1-hydroxypropyl-TPP + Lipoamide <-> TPP + S-(2-Methylpropionyl)-dihydrolipoamide | cytosol | 1.2.4.4 | sta:STHERM_c19760 or sfc:Spiaf_2502 | -
(S)-3-Hydroxyisobutyryl-CoA hydro-lyase | Methacrylyl-CoA + H2O <-> (S)-3-Hydroxyisobutyryl-CoA | cytosol | 4.2.1.17 | dex:HWD60_13890 | -
Unsaturated Acyl-Coa Hydratase | 2-methyl-3-hydroxy-butyryl-CoA <-> Tiglyl-CoA + H2O | cytosol | 4.2.1.17 | dex:HWD60_13890 | -
(R)-Methylmalonyl-Coa Coa-Carbonylmutase | L-methylmalonyl-CoA <-> Succinyl-CoA | cytosol | 5.4.99.2 | lis:LIL_20263 | -